One subsystem of Path2Models BMID000000141323, a genome-scale metabolic model of Streptococcus pasteurianus (strain ATCC 43144 / JCM 5346 / CDC 1723-81): 6 reactions and 6 genes.
The model assigns no subsystems; reactions are grouped by the KEGG pathway of their KEGG reaction, so a group may be only a fragment of its pathway. Arrows are two-way because the pipeline did not curate directions.

1. R07764, EC 4.2.1.134
   H2O + (2E)-Octadecenoyl-[acp] ⇌ 3-Hydroxyoctadecanoyl-[acp]  (intracellular)
   Genes: SGPB_0295

2. R07763, EC 1.1.1.100
   H(+) + 3-Oxostearoyl-[acp] + NADPH ⇌ 3-Hydroxyoctadecanoyl-[acp] + NADP(+)  (intracellular)
   Genes: SGPB_0292 or SGPB_1540

3. R07759, EC 1.1.1.-, 1.1.1.211, 1.1.1.330
   H(+) + 3-oxooctadecanoyl-CoA(4-) + NADPH ⇌ 3-hydroxyoctadecanoyl-CoA(4-) + NADP(+)  (intracellular)
   Genes: SGPB_0292 or SGPB_1540

4. R07762, EC 2.3.1.179, 2.3.1.199, 2.3.1.41
   CO(2) + 3-Oxostearoyl-[acp] + holo-[acyl-carrier protein] ⇌ carboxyacetyl-[acyl-carrier protein] + palmitoyl-[acyl-carrier protein]  (intracellular)
   Genes: SGPB_0293

5. R07765, EC 1.3.1.93
   H(+) + NADH(2-) + (2E)-Octadecenoyl-[acp] ⇌ Octadecanoyl-[acyl-carrier protein] + NAD(+)  (intracellular)
   Genes: SGPB_0290

6. Palmitoyl-CoA hydrolase, EC 3.1.2.2, 3.1.2.22
   H2O + palmitoyl-CoA ⇌ H(+) + palmitate + CoA  (intracellular)
   Genes: MetaCyc_GJYA_589_MONOMER

Genes: SGPB_0295, SGPB_0293, SGPB_0292, SGPB_1540, SGPB_0290, MetaCyc_GJYA_589_MONOMER

Subsystem: Biosynthesis of unsaturated fatty acids